Fatty acid biosynthesis in Vibrio parahaemolyticus v110
Subsystem of AGORA2 Vibrio parahaemolyticus v110, a genome-scale metabolic model of Vibrio parahaemolyticus v110, version 2.01. It holds 3 reactions and 1 gene.

1. 3-Hydroxy-OPC4-CoA :NAD+ Oxidoreductase
   3-Hydroxy-OPC4-CoA + Nicotinamide adenine dinucleotide ⇌ 3-Oxo-OPC4-CoA + proton + Nicotinamide adenine dinucleotide - reduced  (cytosol)
   Genes: I605_RS0105000

2. 3-Hydroxy-OPC6-CoA:NAD+ Oxidoreductase
   3-Hydroxy-OPC6-CoA + Nicotinamide adenine dinucleotide ⇌ 3-Oxo-OPC6-CoA + proton + Nicotinamide adenine dinucleotide - reduced  (cytosol)
   Genes: I605_RS0105000

3. 3-Hydroxy-OPC8-CoA:NAD+ Oxidoreductase
   3-Hydroxy-OPC8-CoA + Nicotinamide adenine dinucleotide ⇌ 3-Oxo-OPC8-CoA + proton + Nicotinamide adenine dinucleotide - reduced  (cytosol)
   Genes: I605_RS0105000